AUG15_reduced_model_CF_ZeLa_P2_Bio148 (LewisLabUCSD/iCHO3K): O-GLYCAN SYNTHESIS
Organism: an organism or community that the file does not name
9 reactions and 28 genes.

- udp-n-acetyl-d-glucosamine + t antigen (core 1) => proton + udp c9h11n2o12p2 + core2 g in the Golgi apparatus. Core 2 acetylglucosaminyltransferase, Golgi apparatus (EC 2.4.1.102), encoded by Gcnt1 or Gcnt3 or Gcnt4.
- udp-n-acetyl-d-glucosamine + tn antigen g => proton + udp c9h11n2o12p2 + core3 g in the Golgi apparatus. Core 3 beta-GlcNAc-transferase, Golgi apparatus (EC 2.4.1.147), encoded by B3gnt6.
- udp-n-acetyl-d-glucosamine + core3 g => proton + udp c9h11n2o12p2 + core4 g in the Golgi apparatus. Core 4 beta6-GalNAc-transferase, Golgi apparatus (EC 2.4.1.148), encoded by Gcnt3.
- udp-n-acetyl-d-glucosamine + tn antigen g => proton + udp c9h11n2o12p2 + core6 g in the Golgi apparatus. Core 6 beta-GlcNAc-transferase A, Golgi apparatus, encoded by Gcnt1.
- udpgalactose + core6 g => proton + udp c9h11n2o12p2 + f1alpha in the Golgi apparatus. N-acetylgalactosamine 4-beta-galactosyltransferase, Golgi apparatus, encoded by B4galt5.
- udp-n-acetyl-d-galactosamine + protein-linked serine or threonine residue (o-glycosylation site) => proton + udp c9h11n2o12p2 + tn antigen g in the Golgi apparatus. GalNAc transferase, Golgi apparatus, encoded by Galnt6 or Galnt1 or Galnt2 or Galnt13 or Galnt8 or Galnt7 or Galnt15 or Galnt3 or Galnt9 or Galnt10 or Galnt5 or Galnt11 or Galnt12 or LOC100765247 or Galnt14 or Galnt18 or Galnt16 or Galnt17 or Galntl6.
- udpgalactose + tn antigen g => proton + udp c9h11n2o12p2 + t antigen (core 1) in the Golgi apparatus. N-acetylgalactosamine 3-beta-galactosyltransferase, Golgi apparatus (EC 2.4.1.122), encoded by C1galt1.
- udp-n-acetyl-d-glucosamine + protein-linked serine or threonine residue (o-glycosylation site) => proton + udp c9h11n2o12p2 + bigg id not found in bigg in the Golgi apparatus. GlcNAc transferase, Golgi apparatus, encoded by Eogt or Ogt.
- h2o + bigg id not found in bigg => protein-linked serine or threonine residue (o-glycosylation site) + n-acetyl-d-glucosamine in the Golgi apparatus. O-GlcNAcase, encoded by Oga.

Genes: Gcnt1, Gcnt3, Gcnt4, B3gnt6, Galnt6, Galnt1, Galnt2, Galnt13, Galnt8, Galnt7, Galnt15, Galnt3, Galnt9, Galnt10, Galnt5, Galnt11, Galnt12, LOC100765247, Galnt14, Galnt18, Galnt16, Galnt17, Galntl6, C1galt1, B4galt5, Eogt, Ogt, Oga